One subsystem of blankName (saracardoso/Metabolic_Models), a genome-scale metabolic model of Homo sapiens: 15 reactions and 13 genes.

1. MAR04592, EC 1.1.1.21
   D-xylose + H+ + NADPH <-> NADP+ + xylitol  (cytosol)
   Genes: AKR1B1 or AKR1B10

2. MAR04591, EC 1.1.1.15
   NAD+ + xylitol -> H+ + L-xylulose + NADH  (cytosol)
   Genes: PECR or MECR
   Evidence: PMID 13373783

3. MAR04590, EC 1.1.1.10
   H+ + L-xylulose + NADPH -> NADP+ + xylitol  (cytosol)
   Genes: DCXR
   Evidence: PMID 28341, 4397414, 6821187

4. MAR04593, EC 1.1.1.9
   NAD+ + xylitol -> D-xylulose + H+ + NADH  (cytosol)
   Genes: SORD

5. MAR08342
   H+ + L-xylulose + NADH -> L-arabitol + NAD+  (cytosol) Closed in the default model.

6. MAR08353
   3-dehydro-L-gulonate + H+ <-> CO2 + L-xylulose  (cytosol)

7. MAR04595, EC 2.7.1.17
   ADP + D-xylulose-5-phosphate + H+ -> ATP + D-xylulose  (cytosol)
   Genes: XYLB Closed in the default model.

8. MAR08341, EC 1.1.1.21, 1.1.1.2
   H+ + L-arabinose + NADPH -> L-arabitol + NADP+  (cytosol)
   Genes: AKR7A2 or AKR1B1 or AKR1A1

9. MAR08344
   glucuronate + H+ + NADPH <-> L-gulonate + NADP+  (endoplasmic reticulum)
   Genes: AKR1A1

10. MAR08352
   3-dehydro-L-gulonate + H+ + NADH <-> L-gulonate + NAD+  (cytosol)
   Genes: CRYL1

11. MAR06537, EC 1.1.1.2
   glucuronate + H+ + NADPH <-> L-gulonate + NADP+  (cytosol)
   Genes: AKR1A1
   Evidence: PMID 1748675

12. MAR08726
   ATP + D-ribulose -> ADP + H+ + ribulose-5-phosphate  (cytosol)
   Genes: RBKS

13. MAR08727, EC 2.4.1.117
   H2O + UDP-glucuronate -> D-glucuronate 1-phosphate + 2 H+ + UMP  (cytosol)
   Genes: ALG5

14. MAR08728
   D-glucuronate 1-phosphate + H2O -> glucuronate + Pi  (cytosol)

15. MAR08729, EC 4.1.1.35
   H2O + UDP-glucuronate -> glucuronate + H+ + UDP  (cytosol)
   Genes: UXS1

Subsystem: Pentose and glucuronate interconversions